# Cardiolipin Biosynthesis CL(i-14:0/15:0/18:0/24:0) (SMP0233019, PW234764)

Organism: Homo sapiens
Category: Metabolite Pathway / Metabolic

## Description
Cardiolipin (CL) is an important component of the inner mitochondrial membrane where it constitutes about 20% of the total lipid composition. It is essential for the optimal function of numerous enzymes that are involved in mitochondrial energy metabolism (Wikipedia). Cardiolipin biosynthesis occurs mainly in the mitochondria, but there also exists an alternative synthesis route for CDP-diacylglycerol that takes place in the endoplasmic reticulum. This second route may supplement this pathway. All membrane-localized enzymes are coloured dark green in the image. First, dihydroxyacetone phosphate (or glycerone phosphate) from glycolysis is used by the cytosolic enzyme glycerol-3-phosphate dehydrogenase [NAD(+)] to synthesize sn-glycerol 3-phosphate. Second, the mitochondrial outer membrane enzyme glycerol-3-phosphate acyltransferase esterifies an acyl-group to the sn-1 position of sn-glycerol 3-phosphate to form 1-acyl-sn-glycerol 3-phosphate (lysophosphatidic acid or LPA). Third, the enzyme 1-acyl-sn-glycerol-3-phosphate acyltransferase converts LPA into phosphatidic acid (PA or 1,2-diacyl-sn-glycerol 3-phosphate) by esterifying an acyl-group to the sn-2 position of the glycerol backbone. PA is then transferred to the inner mitochondrial membrane to continue cardiolipin synthesis. Fourth, magnesium-dependent phosphatidate cytidylyltransferase catalyzes the conversion of PA into CDP-diacylglycerol. Fifth, CDP-diacylglycerol--glycerol-3-phosphate 3-phosphatidyltransferase synthesizes phosphatidylglycerophosphate (PGP). Sixth, phosphatidylglycerophosphatase and protein-tyrosine phosphatase dephosphorylates PGP to form phosphatidylglycerol (PG). Last, cardiolipin synthase catalyzes the synthesis of cardiolipin by transferring a phosphatidyl group from a second CDP-diacylglycerol to PG. It requires a divalent metal cation cofactor.

## Reactions among these elements
1. Dihydroxyacetone phosphate + NADH => Glycerol 3-phosphate + NAD; catalyst: Glycerol-3-phosphate dehydrogenase [NAD(+)], cytoplasmic (GPD1)
2. Isotetradecanoyl-CoA + Glycerol 3-phosphate => Coenzyme A + LysoPA(i-14:0/0:0); catalyst: Glycerol-3-phosphate acyltransferase (GPAM)

## Proteins
Glycerol-3-phosphate dehydrogenase [NAD(+)], cytoplasmic (GPD1, P21695); 1-Acyl-sn-glycerol-3-phosphate acyltransferase epsilon (AGPAT5, Q9NUQ2); Phosphatidate cytidylyltransferase 2 (CDS2, O95674); CDP-diacylglycerol--glycerol-3-phosphate 3-phosphatidyltransferase, mitochondrial (PGS1, Q32NB8); Phosphatidylglycerophosphatase and protein-tyrosine phosphatase 1 (PTPMT1, Q8WUK0); Cardiolipin synthase (CRLS1, Q9UJA2); Glycerol-3-phosphate acyltransferase

## Genes in the diagram
GPAM

## Metabolites
CDP-DG(18:0/24:0); Coenzyme A; Cytidine monophosphate; Cytidine triphosphate; Dihydroxyacetone phosphate; Glycerol 3-phosphate; Hydrogen Ion; Isotetradecanoyl-CoA; LysoPA(i-14:0/0:0); NAD; NADH; Pentadecanoyl-CoA; PG(16:0/16:0); Phosphate; Pyrophosphate; Water

## References
PMID 16678169, PMID 21173190, PMID 22409430, PMID 18238778, PMID 16460752, PMID 24549054, PMID 7772607, PMID 14702039, PMID 17974005